Pentose phosphate pathway in Staphylococcus aureus (strain bovine RF122 / ET3-1)
Subsystem of Path2Models BMID000000140216, a genome-scale metabolic model of Staphylococcus aureus (strain bovine RF122 / ET3-1). It holds 25 reactions and 39 genes.
The model assigns no subsystems; reactions are grouped by the KEGG pathway of their KEGG reaction, so a group may be only a fragment of its pathway. Arrows are two-way because the pipeline did not curate directions.

1. D-fructose-1,6-bisphosphate D-glyceraldehyde-3-phosphate-lyase (glycerone-phosphate-forming), EC 4.1.2.13
   D-fructofuranose 1,6-bisphosphate(4-) ⇌ D-glyceraldehyde 3-phosphate + glycerone phosphate  (intracellular)
   Genes: SAB2009c or SAB2479 or MetaCyc_GJVS_63_MONOMER or MetaCyc_GJVS_2074_MONOMER or MetaCyc_GJVS_2552_MONOMER

2. 2-deoxy-D-ribose-5-phosphate acetaldehyde-lyase (D-glyceraldehyde-3-phosphate-forming), EC 4.1.2.4
   D-glyceraldehyde 3-phosphate + acetaldehyde ⇌ 2-deoxy-D-ribofuranose 5-phosphate(2-)  (intracellular)
   Genes: SAB0077 or SAB2021c or MetaCyc_GJVS_79_MONOMER or MetaCyc_GJVS_2086_MONOMER

3. R02750, EC 2.7.1.15
   H(+) + 2-deoxy-D-ribofuranose 5-phosphate(2-) + ADP ⇌ ATP + Deoxyribose  (intracellular)
   Genes: SAB0208c

4. 2-deoxy-D-ribose 1-phosphate 1,5-phosphomutase, EC 5.4.2.7
   2-deoxy-alpha-D-ribose 1-phosphate(2-) ⇌ 2-deoxy-D-ribofuranose 5-phosphate(2-)  (intracellular)
   Genes: SAB0078 or MetaCyc_GJVS_80_MONOMER

5. Sedoheptulose-7-phosphate:D-glyceraldehyde-3-phosphate glycolaldehyde transferase, EC 2.2.1.1
   sedoheptulose 7-phosphate(2-) + D-glyceraldehyde 3-phosphate ⇌ D-xylulose 5-phosphate(2-) + D-ribose 5-phosphate  (intracellular)
   Genes: SAB1200 or MetaCyc_GJVS_1222_MONOMER

6. ATP:D-ribose-5-phosphate diphosphotransferase, EC 2.7.6.1
   H(+) + AMP + 5-phosphoribosyl diphosphate ⇌ ATP + D-ribose 5-phosphate  (intracellular)
   Genes: SAB0449 or MetaCyc_GJVS_455_MONOMER

7. D-Ribose 1,5-phosphomutase, EC 5.4.2.2, 5.4.2.7
   alpha-D-ribose 1-phosphate(2-) ⇌ D-ribose 5-phosphate  (intracellular)
   Genes: SAB0078 or SAB2371 or MetaCyc_GJVS_80_MONOMER

8. ATP:D-ribose 5-phosphotransferase, EC 2.7.1.15
   H(+) + ADP + D-ribose 5-phosphate ⇌ ATP + beta-D-ribose  (intracellular)
   Genes: SAB0208c

9. D-ribose-5-phosphate aldose-ketose-isomerase, EC 5.3.1.20, 5.3.1.6
   D-ribulose 5-phosphate(2-) ⇌ D-ribose 5-phosphate  (intracellular)
   Genes: SAB2213c or MetaCyc_GJVS_2287_MONOMER

10. D-Ribulose-5-phosphate 3-epimerase, EC 5.1.3.1
   D-xylulose 5-phosphate(2-) ⇌ D-ribulose 5-phosphate(2-)  (intracellular)
   Genes: SAB1086 or MetaCyc_GJVS_1108_MONOMER

11. 6-phospho-D-gluconate:NADP+ 2-oxidoreductase (decarboxylating), EC 1.1.1.-, 1.1.1.44
   CO(2) + D-ribulose 5-phosphate(2-) + NADPH ⇌ 6-phosphonatooxy-D-gluconate + NADP(+)  (intracellular)
   Genes: SAB1384c or MetaCyc_GJVS_1406_MONOMER

12. ATP:D-Gluconate 6-phosphotransferase, EC 2.7.1.12
   H(+) + 6-phosphonatooxy-D-gluconate + ADP ⇌ ATP + D-gluconate  (intracellular)
   Genes: SAB2378c or MetaCyc_GJVS_2451_MONOMER

13. D-Glucono-1,5-lactone lactonohydrolase, EC 3.1.1.17
   H2O + D-glucono-1,5-lactone ⇌ H(+) + D-gluconate  (intracellular)

14. 6-Phospho-D-glucono-1,5-lactone lactonohydrolase, EC 3.1.1.31
   H2O + 6-O-phosphono-D-glucono-1,5-lactone ⇌ H(+) + 6-phosphonatooxy-D-gluconate  (intracellular)
   Genes: MetaCyc_GJVS_1388_MONOMER

15. D-glucose-6-phosphate:NADP+ 1-oxidoreductase, EC 1.1.1.49
   H(+) + 6-O-phosphono-D-glucono-1,5-lactone + NADPH ⇌ NADP(+) + beta-D-glucose 6-phosphate(2-)  (intracellular)
   Genes: SAB1366 or MetaCyc_GJVS_1388_MONOMER

16. alpha-D-Glucose 6-phosphate ketol-isomerase, EC 5.1.3.15, 5.3.1.9
   alpha-D-glucose 6-phosphate(2-) ⇌ beta-D-glucose 6-phosphate(2-)  (intracellular)
   Genes: SAB0830

17. D-arabino-hex-3-ulose-6-phosphate formaldehyde-lyase (D-ribulose-5-phosphate-forming), EC 4.1.2.-, 4.1.2.43
   D-ribulose 5-phosphate(2-) + formaldehyde ⇌ D-arabino-hex-3-ulose 6-phosphate(2-)  (intracellular)
   Genes: SAB0520 or MetaCyc_GJVS_539_MONOMER

18. D-arabino-hex-3-ulose-6-phosphate isomerase, EC 5.3.1.27
   beta-D-fructofuranose 6-phosphate(2-) ⇌ D-arabino-hex-3-ulose 6-phosphate(2-)  (intracellular)
   Genes: SAB0521 or MetaCyc_GJVS_540_MONOMER

19. D-Fructose 6-phosphate:D-glyceraldehyde-3-phosphate glycolaldehyde transferase, EC 2.2.1.1
   D-xylulose 5-phosphate(2-) + D-erythrose 4-phosphate(2-) ⇌ D-glyceraldehyde 3-phosphate + beta-D-fructofuranose 6-phosphate(2-)  (intracellular)
   Genes: SAB1200 or MetaCyc_GJVS_1222_MONOMER

20. sedoheptulose-7-phosphate:D-glyceraldehyde-3-phosphate glyceronetransferase, EC 2.2.1.2
   D-erythrose 4-phosphate(2-) + beta-D-fructofuranose 6-phosphate(2-) ⇌ sedoheptulose 7-phosphate(2-) + D-glyceraldehyde 3-phosphate  (intracellular)
   Genes: SAB1639c or MetaCyc_GJVS_1661_MONOMER

21. D-Xylulose 5-phosphate D-glyceraldehyde-3-phosphate-lyase (adding phosphate; acetyl-phosphate-forming), EC 4.1.2.22, 4.1.2.9
   H2O + acetyl phosphate(2-) + D-glyceraldehyde 3-phosphate ⇌ D-xylulose 5-phosphate(2-) + phosphate  (intracellular)

22. ATP:D-fructose-6-phosphate 1-phosphotransferase, EC 2.7.1.11
   H(+) + D-fructofuranose 1,6-bisphosphate(4-) + ADP ⇌ ATP + beta-D-fructofuranose 6-phosphate(2-)  (intracellular)
   Genes: SAB1557c or SAB2390 or MetaCyc_GJVS_1579_MONOMER

23. D-Fructose-1,6-bisphosphate 1-phosphohydrolase, EC 3.1.3.11
   H2O + D-fructofuranose 1,6-bisphosphate(4-) ⇌ beta-D-fructofuranose 6-phosphate(2-) + phosphate  (intracellular)
   Genes: SAB2390 or SAB1557c or MetaCyc_GJVS_2463_MONOMER

24. alpha-D-Glucose 6-phosphate ketol-isomerase, EC 5.3.1.9
   beta-D-fructofuranose 6-phosphate(2-) ⇌ alpha-D-glucose 6-phosphate(2-)  (intracellular)
   Genes: SAB0830 or MetaCyc_GJVS_850_MONOMER

25. ADP:D-fructose-6-phosphate 1-phosphotransferase, EC 2.7.1.146
   H(+) + AMP + D-fructofuranose 1,6-bisphosphate(4-) ⇌ ADP + beta-D-fructofuranose 6-phosphate(2-)  (intracellular)
   Genes: SAB1557c or SAB2390

Genes: SAB2009c, SAB2479, MetaCyc_GJVS_63_MONOMER, MetaCyc_GJVS_2074_MONOMER, MetaCyc_GJVS_2552_MONOMER, SAB1557c, SAB2390, MetaCyc_GJVS_1579_MONOMER, MetaCyc_GJVS_2463_MONOMER, SAB0830, MetaCyc_GJVS_850_MONOMER, SAB0208c, SAB0078, MetaCyc_GJVS_80_MONOMER, SAB0077, SAB2021c, MetaCyc_GJVS_79_MONOMER, MetaCyc_GJVS_2086_MONOMER, SAB0449, MetaCyc_GJVS_455_MONOMER, SAB2371, SAB1200, MetaCyc_GJVS_1222_MONOMER, SAB2213c, MetaCyc_GJVS_2287_MONOMER, SAB1086, MetaCyc_GJVS_1108_MONOMER, SAB1384c, MetaCyc_GJVS_1406_MONOMER, SAB1366, MetaCyc_GJVS_1388_MONOMER, SAB2378c, MetaCyc_GJVS_2451_MONOMER, SAB1639c, MetaCyc_GJVS_1661_MONOMER, SAB0520, MetaCyc_GJVS_539_MONOMER, SAB0521, MetaCyc_GJVS_540_MONOMER